Transport, Outer Membrane Porin in an organism or community that the file does not name
Subsystem of L_gasseri (behzadk/ParaGEM), a genome-scale metabolic model of an organism or community that the file does not name. It holds 28 reactions and 1 gene.
The model file names no subsystems; reactions are grouped by the subsystem or pathway that their identifiers have in BiGG, VMH, KEGG or MetaCyc, so a group may be only a fragment of its pathway.

1. 23cAMP transport via diffusion (extracellular to periplasm)
   2',3'-Cyclic AMP [extracellular space] <=> 2',3'-Cyclic AMP [periplasm]

2. 23cCMP transport via diffusion (extracellular to periplasm)
   2',3'-Cyclic CMP [extracellular space] <=> 2',3'-Cyclic CMP [periplasm]

3. 23cUMP transport via diffusion (extracellular to periplasm)
   2',3'-Cyclic UMP [extracellular space] <=> 2',3'-Cyclic UMP [periplasm]

4. LalaDgluMdapDala (pentapeptide) transport via diffusion (extracellular to periplasm)
   L-alanine-D-glutamate-meso-2,6-diaminoheptanedioate-D-alanine [extracellular space] <=> L-alanine-D-glutamate-meso-2,6-diaminoheptanedioate-D-alanine [periplasm]

5. N-acetylmuramate transport via diffusion (extracellular to periplasm)
   N-Acetylmuramate [extracellular space] => N-Acetylmuramate [periplasm]

6. Aminoimidazole riboside transport via diffusion extracellular to periplasm
   Aminoimidazole-riboside [extracellular space] <=> Aminoimidazole-riboside [periplasm]

7. L-alanine transport via diffusion (extracellular to periplasm)
   L-Alanine [extracellular space] <=> L-Alanine [periplasm]

8. GlcNAc-anhMurNAc transport via diffusion (extracellular to periplasm)
   N-Acetyl-D-glucosamine(anhydrous)N-Acetylmuramic acid [extracellular space] <=> N-Acetyl-D-glucosamine(anhydrous)N-Acetylmuramic acid [periplasm]

9. Beta-alanine transport via diffusion (extracellular to periplasm)
   Beta-Alanine [extracellular space] <=> Beta-Alanine [periplasm]

10. Calcium (Ca+2) transport via diffusion (extracellular to periplasm), EC 3.6.3.8
   Calcium [extracellular space] <=> Calcium [periplasm]

11. Cadmium (Cd+2) transport via diffusion (extracellular to periplasm)
   Cadmium [extracellular space] <=> Cadmium [periplasm]

12. Cellobiose transport transport via diffusion extracellular to periplasm
   Cellobiose [extracellular space] <=> Cellobiose [periplasm]
   Genes: ABJ59575_1

13. Cellobiose transport via permease
   Cellobiose [periplasm] => Cellobiose [cytosol]

14. Chloride (Cl-1) transport via diffusion (extracellular to periplasm)
   Chloride [extracellular space] <=> Chloride [periplasm]

15. Cobalt (Co+2) transport via diffusion (extracellular to periplasm)
   Co2+ [extracellular space] <=> Co2+ [periplasm]

16. Copper (Cu+2) transport via diffusion (extracellular to periplasm)
   Cu2+ [extracellular space] <=> Cu2+ [periplasm]

17. D-arabinose transport via diffusion (extracellular to periplasm)
   D Arabinose [extracellular space] <=> D Arabinose [periplasm]
   Genes: ABJ59575_1

18. D-serine transport via diffusion (extracellular to periplasm)
   D-Serine [extracellular space] <=> D-Serine [periplasm]

19. Iron (III) transport via diffusion (extracellular to periplasm)
   Fe3+ [extracellular space] <=> Fe3+ [periplasm]

20. D-galactose transport via diffusion (extracellular to periplasm)
   D-Galactose [extracellular space] <=> D-Galactose [periplasm]

21. Glycine transport via diffusion (extracellular to periplasm)
   Glycine [extracellular space] <=> Glycine [periplasm]

22. H2O transport via diffusion (extracellular to periplasm)
   H2O [extracellular space] <=> H2O [periplasm]
   Genes: none (spontaneous)

23. H2s transport via diffusion (extracellular to periplasm)
   Hydrogen sulfide [extracellular space] <=> Hydrogen sulfide [periplasm]

24. Potassium transport via diffusion (extracellular to periplasm)
   Potassium [extracellular space] <=> Potassium [periplasm]

25. Lactose transport via diffusion (extracellular to periplasm)
   Lactose [extracellular space] <=> Lactose [periplasm]

26. Ammonia transport via diffusion (extracellular to periplasm)
   Ammonium [extracellular space] <=> Ammonium [periplasm]
   Genes: none (spontaneous)

27. Putrescine transport via diffusion (extracellular to periplasm)
   Putrescine [extracellular space] <=> Putrescine [periplasm]

28. Sucrose transport transport via diffusion (extracellular to periplasm)
   Sucrose [extracellular space] <=> Sucrose [periplasm]